Gut microbiome atlas model msp_0868: Ascorbate and aldarate metabolism
Organism: Lachnospiraceae bacterium 2 1 46FAA (metagenomic species pangenome msp_0868)
5 reactions.
The model file names no subsystems; reactions are grouped by the subsystem or pathway that their identifiers have in BiGG, VMH, KEGG or MetaCyc, so a group may be only a fragment of its pathway.

- 5-Dehydro-4-deoxy-D-glucarate <-> Pyruvate + Tartronate semialdehyde in the cytosol. 5-Dehydro-4-deoxy-D-glucarate tartronate-semialdehyde-lyase (EC 4.1.2.20), no gene assigned.
- Pyruvate + Tartronate semialdehyde <-> 2-Dehydro-3-deoxy-D-glucarate in the cytosol. rxn02346 (EC 4.1.2.20), no gene assigned.
- 2 H2O + NAD + Glucurone -> NADH + 3 H+ + D-Glucarate in the cytosol. D-Glucuronolactone:NAD+ oxidoreductase (EC 1.2.1.3), no gene assigned.
- L-Ascorbate + H+ + Protein N-pros-phosphohistidine -> Protein histidine + L-Ascorbate 6-phosphate in the cytosol. rxn07486 (EC 2.7.1.69), no gene assigned.
- H2O + L-Galactose 1-phosphate -> Phosphate + H+ + L-Galactose in the cytosol. rxn07489 (EC 3.1.3.-), no gene assigned.